Carotenoid biosynthesis in Synechocystis sp. PCC 6803 substr. PCC-N
Subsystem of Path2Models BMID000000140716, a genome-scale metabolic model of Synechocystis sp. PCC 6803 substr. PCC-N. It holds 29 reactions and 16 genes.
The model assigns no subsystems; reactions are grouped by the KEGG pathway of their KEGG reaction, so a group may be only a fragment of its pathway. Arrows are two-way because the pipeline did not curate directions.

1. R07858
   Isorenieratene <=> beta-Isorenieratene  (intracellular)
   Genes: SYNPCCN_1357

2. R07857
   all-trans-beta-carotene <=> beta-Isorenieratene  (intracellular)
   Genes: SYNPCCN_1357

3. R07554, EC 1.14.13.-
   (2'S)-Deoxymyxol 2'-(2,4-di-O-methyl-alpha-L-fucoside) <=> myxol-2'-dimethyl-fucoside  (intracellular)
   Genes: SYNPCCN_0893

4. R07556, EC 1.14.13.-
   (2'S)-Deoxymyxol 2'-alpha-L-fucoside <=> myxol-2' fucoside  (intracellular)
   Genes: SYNPCCN_0893

5. R07563
   canthaxanthin <=> echinenone  (intracellular)
   Genes: SYNPCCN_2597

6. R05345
   all-trans-beta-carotene <=> echinenone  (intracellular)
   Genes: SYNPCCN_2597

7. echinenone,NADH:oxygen 3'-oxidoreductase, EC 1.14.13.129
   H2O + 3'-hydroxyechinenone + NAD(+) <=> H(+) + NADH(2-) + echinenone + dioxygen  (intracellular)
   Genes: SYNPCCN_0893

8. beta-carotene,NADH:oxygen 3-oxidoreductase, EC 1.14.13.129
   beta-cryptoxanthin + H2O + NAD(+) <=> H(+) + NADH(2-) + dioxygen + all-trans-beta-carotene  (intracellular)
   Genes: SYNPCCN_0893 or MetaCyc_GJOT_903_MONOMER

9. carotenoid beta-end group lyase (decyclizing), EC 5.5.1.19
   all-trans-beta-carotene <=> gamma-carotene  (intracellular)
   Genes: SYNPCCN_1982 or SYNPCCN_2800

10. R07541
   gamma-carotene <=> Chlorobactene  (intracellular)
   Genes: SYNPCCN_1357

11. carotenoid beta-end group lyase (decyclizing), EC 5.5.1.19
   lycopene <=> gamma-carotene  (intracellular)
   Genes: SYNPCCN_1982 or SYNPCCN_2800

12. beta-cryptoxanthin,NADH:oxygen 3'-oxidoreductase, EC 1.14.13.129
   H2O + zeaxanthin + NAD(+) <=> H(+) + NADH(2-) + beta-cryptoxanthin + dioxygen  (intracellular)
   Genes: SYNPCCN_0893

13. alpha-carotene,NADH:oxygen 3-oxidoreductase, EC 1.14.13.129
   H2O + NAD(+) + zeinoxanthin <=> H(+) + NADH(2-) + alpha-carotene + dioxygen  (intracellular)
   Genes: SYNPCCN_0893

14. Neurosporene, hydrogen-donor:oxygen oxidoreductase, EC 1.3.5.6, 1.3.99.26, 1.3.99.30, 1.3.99.31
   2 H2O + lycopene + an oxidized electron acceptor <=> AH2 + dioxygen + neurosporene  (intracellular)
   Genes: SYNPCCN_1825

15. zeta-Carotene, hydrogen-donor:oxygen oxidoreductase, EC 1.3.5.6, 1.3.99.26, 1.3.99.28, 1.3.99.30, 1.3.99.31
   2 H2O + an oxidized electron acceptor + neurosporene <=> all-trans-zeta-carotene + AH2 + dioxygen  (intracellular)
   Genes: SYNPCCN_1825

16. 15-cis-phytoene:acceptor oxidoreductase, EC 1.3.5.5, 1.3.99.-, 1.3.99.28, 1.3.99.29, 1.3.99.30, 1.3.99.31
   all-trans-zeta-carotene + AH2 <=> all-trans-phytofluene + an oxidized electron acceptor  (intracellular)
   Genes: SYNPCCN_1270 or MetaCyc_GJOT_2644_MONOMER

17. 15-cis-phytoene:plastoquinone oxidoreductase, EC 1.3.5.5
   all-trans-phytofluene + AH2 <=> all-trans-phytoene + an oxidized electron acceptor  (intracellular)
   Genes: SYNPCCN_1270

18. prephytoene diphosphate:geranylgeranyl-diphosphate geranylgeranyltransferase, EC 2.5.1.32, 2.5.1.99
   diphosphate(3-) + all-trans-phytoene <=> (1R,2R,3R)-prephytoene diphosphate  (intracellular)
   Genes: SYNPCCN_1271 or MetaCyc_GJOT_1287_MONOMER

19. prephytoene diphosphate:geranylgeranyl-diphosphate geranylgeranyltransferase, EC 2.5.1.32
   diphosphate(3-) + 15-cis-phytoene <=> (1R,2R,3R)-prephytoene diphosphate  (intracellular)
   Genes: SYNPCCN_1271 or MetaCyc_GJOT_1287_MONOMER

20. Geranylgeranyl-diphosphate:geranylgeranyl-diphosphate geranylgeranyltransferase, EC 2.5.1.32, 2.5.1.99
   2 Geranylgeranyl diphosphate <=> diphosphate(3-) + (1R,2R,3R)-prephytoene diphosphate  (intracellular)
   Genes: SYNPCCN_1271

21. farnesyl-diphosphate:farnesyl-diphosphate farnesyltransferase, EC 2.5.1.-, 2.5.1.103, 2.5.1.21, 2.5.1.96
   2 Farnesyl diphosphate <=> diphosphate(3-) + presqualene diphosphate  (intracellular)
   Genes: SYNPCCN_2855

22. 15-cis-phytoene:acceptor oxidoreductase, EC 1.3.99.-, 1.3.99.28, 1.3.99.29, 1.3.99.30, 1.3.99.31
   15-cis-phytoene + an oxidized electron acceptor <=> all-trans-phytofluene + AH2  (intracellular)
   Genes: MetaCyc_GJOT_1286_MONOMER

23. 9,9'-dicis-zeta-carotene:quinone oxidoreductase, EC 1.3.5.6
   a quinone + 9,9'-di-cis-zeta-carotene <=> a quinol + 7,9,9'-tri-cis-neurosporene  (intracellular)
   Genes: SYNPCCN_1825

24. 7,9,9'-tricis-neurosporene:quinone oxidoreductase, EC 1.3.5.6
   a quinone + 7,9,9'-tri-cis-neurosporene <=> 7,7',9,9'-tetra-cis-lycopene + a quinol  (intracellular)
   Genes: SYNPCCN_1825

25. 7,9,7',9'-tetracis-lycopene cis-trans-isomerase, EC 5.2.1.13
   lycopene <=> 7,7',9,9'-tetra-cis-lycopene  (intracellular)
   Genes: SYNPCCN_2833

26. lycopene hydro-lyase (1-hydroxy-1,2-dihydrolycopene-forming), EC 4.2.1.131
   H2O + lycopene <=> rhodopin  (intracellular)
   Genes: MetaCyc_GJOT_1561_MONOMER

27. UDP-glucose:zeaxanthin beta-D-glucosyltransferase, EC 2.4.1.276
   2 H(+) + 2 UDP + zeaxanthin bis(beta-D-glucoside) <=> zeaxanthin + 2 UDP-D-glucose(2-)  (intracellular)
   Genes: MetaCyc_GJOT_73_MONOMER

28. 15-cis-phytoene:plastoquinone oxidoreductase, EC 1.3.5.5
   15-cis-phytoene + Plastoquinone <=> 15,9'-di-cis-phytofluene + Plastoquinol  (intracellular)
   Genes: SYNPCCN_1270

29. 15,9'-dicis-phytofluene:plastoquinone oxidoreductase, EC 1.3.5.5
   9,9',15-tri-cis-zeta-carotene + Plastoquinol <=> 15,9'-di-cis-phytofluene + Plastoquinone  (intracellular)
   Genes: SYNPCCN_1270

Genes: SYNPCCN_1357, SYNPCCN_0893, SYNPCCN_2597, SYNPCCN_1825, SYNPCCN_1270, MetaCyc_GJOT_2644_MONOMER, SYNPCCN_1982, SYNPCCN_2800, SYNPCCN_1271, MetaCyc_GJOT_1287_MONOMER, SYNPCCN_2833, MetaCyc_GJOT_903_MONOMER, SYNPCCN_2855, MetaCyc_GJOT_1286_MONOMER, MetaCyc_GJOT_1561_MONOMER, MetaCyc_GJOT_73_MONOMER